One subsystem of KBase model GCF_000186345.1, a genome-scale metabolic model of Isosphaera pallida ATCC 43644: 3 reactions and 3 genes.
The model file names no subsystems; reactions are grouped by the subsystem or pathway that their identifiers have in BiGG, VMH, KEGG or MetaCyc, so a group may be only a fragment of its pathway.

- L-Alanine + H+ + Pimeloyl-CoA => CoA + CO2 + 8-Amino-7-oxononanoate in the cytosol. 6-Carboxyhexanoyl-CoA:L-alanine C-carboxyhexanoyltransferase (decarboxylating) (EC 2.3.1.47), encoded by ISOP_RS05985.
- S-Adenosyl-L-methionine + 8-Amino-7-oxononanoate <=> 7-8-Diaminononanoate + S-Adenosyl-4-methylthio-2-oxobutanoate in the cytosol. S-Adenosyl-L-methionine:8-amino-7-oxononanoate aminotransferase (EC 2.6.1.62), encoded by ISOP_RS04635.
- ATP + CO2 + 7-8-Diaminononanoate => ADP + Phosphate + 3 H+ + Dethiobiotin in the cytosol. 7,8-Diaminononanoate:carbon-dioxide cyclo-ligase (EC 6.3.3.3), encoded by ISOP_RS04640.

Subsystem: Biotin metabolism